Biosynthesis of secondary metabolites - Halomonas sp. 1513 (part 1 of 3)
KEGG pathway halo01110
Organism: Halomonas sp. 1513 (Prokaryotes > Bacteria > other Gammaproteobacteria > Halomonas)
Derived from the reference map by orthology, which does not show that the pathway is active here.
Class: Pathway map

## Valine/isoleucine biosynthesis, pyruvate => valine / 2-oxobutanoate => isoleucine (module M00019, complete in this genome)
(1) Pyruvate <=> (S)-2-Acetolactate. (S)-2-Acetolactate + CO2 <=> 2 Pyruvate (R00226, EC 2.2.1.6). Catalysed by acetolactate synthase I/II/III large subunit: BWR19_05585, BWR19_08305, BWR19_08480, BWR19_17265; acetolactate synthase I/III small subunit: BWR19_17260.
(2) (S)-2-Acetolactate <=> 3-Hydroxy-3-methyl-2-oxobutanoic acid (R05071, EC 1.1.1.86). Catalysed by ketol-acid reductoisomerase: BWR19_17250.
(3) 3-Hydroxy-3-methyl-2-oxobutanoic acid <=> (R)-2,3-Dihydroxy-3-methylbutanoate. (R)-2,3-Dihydroxy-3-methylbutanoate + NADP+ <=> 3-Hydroxy-3-methyl-2-oxobutanoic acid + NADPH + H+ (R04440, EC 1.1.1.86). Catalysed by ketol-acid reductoisomerase: BWR19_17250.
* Alternative to steps 2-3: (S)-2-Acetolactate => (R)-2,3-Dihydroxy-3-methylbutanoate. (R)-2,3-Dihydroxy-3-methylbutanoate + NADP+ <=> (S)-2-Acetolactate + NADPH + H+ (R04439, EC 1.1.1.86). Catalysed by ketol-acid reductoisomerase: BWR19_17250.
(4) (R)-2,3-Dihydroxy-3-methylbutanoate <=> 3-Methyl-2-oxobutanoic acid. (R)-2,3-Dihydroxy-3-methylbutanoate <=> 3-Methyl-2-oxobutanoic acid + H2O (R04441, EC 4.2.1.9). Catalysed by dihydroxy-acid dehydratase: BWR19_05540, BWR19_15185.
(5) 3-Methyl-2-oxobutanoic acid <=> L-Valine. L-Valine + 2-Oxoglutarate <=> 3-Methyl-2-oxobutanoic acid + L-Glutamate (R01214, EC 2.6.1.42). Catalysed by branched-chain amino acid aminotransferase: BWR19_10970, BWR19_16315.
(6) New starting compound: 2-Oxobutanoate <=> (S)-2-Aceto-2-hydroxybutanoate. Pyruvate + 2-Oxobutanoate <=> (S)-2-Aceto-2-hydroxybutanoate + CO2 (R08648, EC 2.2.1.6). Catalysed by acetolactate synthase I/II/III large subunit: BWR19_05585, BWR19_08305, BWR19_08480, BWR19_17265; acetolactate synthase I/III small subunit: BWR19_17260.
(7) (S)-2-Aceto-2-hydroxybutanoate <=> (R)-3-Hydroxy-3-methyl-2-oxopentanoate (R05069, EC 1.1.1.86). Catalysed by ketol-acid reductoisomerase: BWR19_17250.
(8) (R)-3-Hydroxy-3-methyl-2-oxopentanoate <=> (R)-2,3-Dihydroxy-3-methylpentanoate. (R)-2,3-Dihydroxy-3-methylpentanoate + NADP+ <=> (R)-3-Hydroxy-3-methyl-2-oxopentanoate + NADPH + H+ (R05068, EC 1.1.1.86). Catalysed by ketol-acid reductoisomerase: BWR19_17250.
(9) (R)-2,3-Dihydroxy-3-methylpentanoate <=> (S)-3-Methyl-2-oxopentanoic acid. (R)-2,3-Dihydroxy-3-methylpentanoate <=> (S)-3-Methyl-2-oxopentanoic acid + H2O (R05070, EC 4.2.1.9). Catalysed by dihydroxy-acid dehydratase: BWR19_05540, BWR19_15185.
(10) (S)-3-Methyl-2-oxopentanoic acid <=> L-Isoleucine. L-Isoleucine + 2-Oxoglutarate <=> (S)-3-Methyl-2-oxopentanoic acid + L-Glutamate (R02199, EC 2.6.1.42). Catalysed by branched-chain amino acid aminotransferase: BWR19_10970, BWR19_16315.

## Histidine biosynthesis, PRPP => histidine (module M00026, complete in this genome)
(1) 5-Phospho-alpha-D-ribose 1-diphosphate <=> 1-(5-Phospho-D-ribosyl)-ATP. 1-(5-Phospho-D-ribosyl)-ATP + Diphosphate <=> ATP + 5-Phospho-alpha-D-ribose 1-diphosphate (R01071, EC 2.4.2.17). Catalysed by ATP phosphoribosyltransferase: BWR19_12285; ATP phosphoribosyltransferase regulatory subunit: BWR19_06085.
(2) 1-(5-Phospho-D-ribosyl)-ATP <=> Phosphoribosyl-AMP. 1-(5-Phospho-D-ribosyl)-ATP + H2O <=> Phosphoribosyl-AMP + Diphosphate (R04035, EC 3.6.1.31). Catalysed by phosphoribosyl-ATP pyrophosphohydrolase: BWR19_02380.
(3) Phosphoribosyl-AMP <=> 5-(5-Phospho-D-ribosylaminoformimino)-1-(5-phosphoribosyl)-imidazole-4-carboxamide. Phosphoribosyl-AMP + H2O <=> 5-(5-Phospho-D-ribosylaminoformimino)-1-(5-phosphoribosyl)-imidazole-4-carboxamide (R04037, EC 3.5.4.19). Catalysed by phosphoribosyl-AMP cyclohydrolase: BWR19_09105.
(4) 5-(5-Phospho-D-ribosylaminoformimino)-1-(5-phosphoribosyl)-imidazole-4-carboxamide <=> N-(5'-Phospho-D-1'-ribulosylformimino)-5-amino-1-(5''-phospho-D-ribosyl)-4-imidazolecarboxamide (R04640, EC 5.3.1.16). Catalysed by phosphoribosylformimino-5-aminoimidazole carboxamide ribotide isomerase: BWR19_17155.
(5) N-(5'-Phospho-D-1'-ribulosylformimino)-5-amino-1-(5''-phospho-D-ribosyl)-4-imidazolecarboxamide <=> D-erythro-1-(Imidazol-4-yl)glycerol 3-phosphate. N-(5'-Phospho-D-1'-ribulosylformimino)-5-amino-1-(5''-phospho-D-ribosyl)-4-imidazolecarboxamide + L-Glutamine <=> D-erythro-1-(Imidazol-4-yl)glycerol 3-phosphate + 1-(5'-Phosphoribosyl)-5-amino-4-imidazolecarboxamide + L-Glutamate (R04558, EC 4.3.2.10). Catalysed by imidazole glycerol-phosphate synthase subunit HisF: BWR19_17160; imidazole glycerol-phosphate synthase subunit HisH: BWR19_17150.
(6) D-erythro-1-(Imidazol-4-yl)glycerol 3-phosphate <=> 3-(Imidazol-4-yl)-2-oxopropyl phosphate. D-erythro-1-(Imidazol-4-yl)glycerol 3-phosphate <=> 3-(Imidazol-4-yl)-2-oxopropyl phosphate + H2O (R03457, EC 4.2.1.19). Catalysed by imidazoleglycerol-phosphate dehydratase: BWR19_17145.
(7) 3-(Imidazol-4-yl)-2-oxopropyl phosphate <=> L-Histidinol phosphate. L-Histidinol phosphate + 2-Oxoglutarate <=> 3-(Imidazol-4-yl)-2-oxopropyl phosphate + L-Glutamate (R03243, EC 2.6.1.9). Catalysed by histidinol-phosphate aminotransferase: BWR19_11075, BWR19_17215.
(8) L-Histidinol phosphate <=> L-Histidinol. L-Histidinol phosphate + H2O <=> L-Histidinol + Orthophosphate (R03013, EC 3.1.3.15). Catalysed by histidinol-phosphatase: BWR19_05670.
(9) L-Histidinol <=> L-Histidinal. L-Histidinol + NAD+ <=> L-Histidinal + NADH + H+ (R03012, EC 1.1.1.23). Catalysed by histidinol dehydrogenase: BWR19_12280.
(10) L-Histidinal <=> L-Histidine. L-Histidinal + H2O + NAD+ <=> L-Histidine + NADH + H+ (R01163, EC 1.1.1.23). Catalysed by histidinol dehydrogenase: BWR19_12280.

## Heme biosynthesis, plants and bacteria, glutamate => heme (module M00121, complete in this genome)
(1) L-Glutamate <=> L-Glutamyl-tRNA(Glu). tRNA(Glu) + L-Glutamate + ATP <=> L-Glutamyl-tRNA(Glu) + Diphosphate + AMP (R05578, EC 6.1.1.17). Catalysed by glutamyl-tRNA synthetase: BWR19_14245.
(2) L-Glutamyl-tRNA(Glu) <=> (S)-4-Amino-5-oxopentanoate. L-Glutamyl-tRNA(Glu) + NADPH + H+ <=> (S)-4-Amino-5-oxopentanoate + tRNA(Glu) + NADP+ (R04109, EC 1.2.1.70). Catalysed by glutamyl-tRNA reductase: BWR19_12550.
(3) (S)-4-Amino-5-oxopentanoate <=> 5-Aminolevulinate. 5-Aminolevulinate <=> (S)-4-Amino-5-oxopentanoate (R02272, EC 5.4.3.8). Catalysed by glutamate-1-semialdehyde 2,1-aminomutase: BWR19_18885.
(4) 5-Aminolevulinate <=> Porphobilinogen. 2 5-Aminolevulinate <=> Porphobilinogen + 2 H2O (R00036, EC 4.2.1.24). Catalysed by porphobilinogen synthase: BWR19_02355.
(5) Porphobilinogen <=> Hydroxymethylbilane. 4 Porphobilinogen + H2O <=> Hydroxymethylbilane + 4 Ammonia (R00084, EC 2.5.1.61). Catalysed by hydroxymethylbilane synthase: BWR19_00990.
(6) Hydroxymethylbilane <=> Uroporphyrinogen III. Hydroxymethylbilane <=> Uroporphyrinogen III + H2O (R03165, EC 4.2.1.75). Catalysed by uroporphyrinogen-III synthase: BWR19_00995.
(7) Uroporphyrinogen III <=> Coproporphyrinogen III. Uroporphyrinogen III <=> Coproporphyrinogen III + 4 CO2 (R03197, EC 4.1.1.37). Catalysed by uroporphyrinogen decarboxylase: BWR19_00700.
(8) Coproporphyrinogen III <=> Protoporphyrinogen IX. Coproporphyrinogen III + Oxygen <=> Protoporphyrinogen IX + 2 CO2 + 2 H2O (R03220, EC 1.3.3.3). Catalysed by coproporphyrinogen III oxidase: BWR19_16115. Alternatively: Coproporphyrinogen III + 2 S-Adenosyl-L-methionine <=> Protoporphyrinogen IX + 2 CO2 + 2 L-Methionine + 2 5'-Deoxyadenosine (R06895, EC 1.3.98.3). Catalysed by oxygen-independent coproporphyrinogen III oxidase: BWR19_01505, BWR19_03325.
(9) Protoporphyrinogen IX => Protoporphyrin. Protoporphyrinogen IX + 3 Acceptor <=> Protoporphyrin + 3 Reduced acceptor (R12605, EC 1.3.99.-). Catalysed by protoporphyrinogen IX oxidase: BWR19_03495, BWR19_18870.
(10) Protoporphyrin <=> Heme. Protoporphyrin + Fe2+ <=> Heme + 2 H+ (R00310, EC 4.98.1.1). Catalysed by protoporphyrin/coproporphyrin ferrochelatase: BWR19_03625.

## Riboflavin biosynthesis, plants and bacteria, GTP => riboflavin/FMN/FAD (module M00125, complete in this genome)
(1) GTP <=> 2,5-Diamino-6-(5-phospho-D-ribosylamino)pyrimidin-4(3H)-one. GTP + 4 H2O <=> Formate + 2,5-Diamino-6-(5-phospho-D-ribosylamino)pyrimidin-4(3H)-one + 2 Orthophosphate (R00425, EC 3.5.4.25). Catalysed by GTP cyclohydrolase II: BWR19_00695, BWR19_04850; 3,4-dihydroxy 2-butanone 4-phosphate synthase / GTP cyclohydrolase II: BWR19_05500.
(2) 2,5-Diamino-6-(5-phospho-D-ribosylamino)pyrimidin-4(3H)-one <=> 5-Amino-6-(5'-phosphoribosylamino)uracil. 2,5-Diamino-6-(5-phospho-D-ribosylamino)pyrimidin-4(3H)-one + H2O <=> 5-Amino-6-(5'-phosphoribosylamino)uracil + Ammonia (R03459, EC 3.5.4.26). Catalysed by diaminohydroxyphosphoribosylaminopyrimidine deaminase / 5-amino-6-(5-phosphoribosylamino)uracil reductase: BWR19_04845, BWR19_05495.
(3) 5-Amino-6-(5'-phosphoribosylamino)uracil <=> 5-Amino-6-(5'-phospho-D-ribitylamino)uracil. 5-Amino-6-(5'-phospho-D-ribitylamino)uracil + NADP+ <=> 5-Amino-6-(5'-phosphoribosylamino)uracil + NADPH + H+ (R03458, EC 1.1.1.193). Catalysed by diaminohydroxyphosphoribosylaminopyrimidine deaminase / 5-amino-6-(5-phosphoribosylamino)uracil reductase: BWR19_04845, BWR19_05495.
(4) 5-Amino-6-(5'-phospho-D-ribitylamino)uracil <=> 5-Amino-6-(1-D-ribitylamino)uracil. 5-Amino-6-(5'-phospho-D-ribitylamino)uracil + H2O <=> 5-Amino-6-(1-D-ribitylamino)uracil + Orthophosphate (R07280, EC 3.1.3.104). Catalysed by FMN hydrolase / 5-amino-6-(5-phospho-D-ribitylamino)uracil phosphatase: BWR19_00955.
(5) New starting compound: D-Ribulose 5-phosphate <=> L-3,4-Dihydroxybutan-2-one 4-phosphate. D-Ribulose 5-phosphate <=> L-3,4-Dihydroxybutan-2-one 4-phosphate + Formate (R07281, EC 4.1.99.12). Catalysed by 3,4-dihydroxy 2-butanone 4-phosphate synthase / GTP cyclohydrolase II: BWR19_05500.
(6) 5-Amino-6-(1-D-ribitylamino)uracil + L-3,4-Dihydroxybutan-2-one 4-phosphate <=> 6,7-Dimethyl-8-(D-ribityl)lumazine. 5-Amino-6-(1-D-ribitylamino)uracil + L-3,4-Dihydroxybutan-2-one 4-phosphate <=> 6,7-Dimethyl-8-(D-ribityl)lumazine + 2 H2O + Orthophosphate (R04457, EC 2.5.1.78). Catalysed by 6,7-dimethyl-8-ribityllumazine synthase: BWR19_05505.
(7) 6,7-Dimethyl-8-(D-ribityl)lumazine <=> Riboflavin. 2 6,7-Dimethyl-8-(D-ribityl)lumazine <=> Riboflavin + 5-Amino-6-(1-D-ribitylamino)uracil (R00066, EC 2.5.1.9). Catalysed by riboflavin synthase: BWR19_10530.
(8) Riboflavin <=> FMN. ATP + Riboflavin <=> ADP + FMN (R00549, EC 2.7.1.26). Catalysed by riboflavin kinase / FMN adenylyltransferase: BWR19_17355.
(9) FMN <=> FAD. ATP + FMN <=> Diphosphate + FAD (R00161, EC 2.7.7.2). Catalysed by riboflavin kinase / FMN adenylyltransferase: BWR19_17355.

## Ubiquinone biosynthesis, prokaryotes, chorismate (+ polyprenyl-PP) => ubiquinol (module M00117, complete in this genome)
(1) Chorismate <=> 4-Hydroxybenzoate. 4-Hydroxybenzoate + Pyruvate <=> Chorismate (R01302, EC 4.1.3.40). Catalysed by chorismate lyase: BWR19_18645.
(2) 4-Hydroxybenzoate + all-trans-Polyprenyl diphosphate <=> 4-Hydroxy-3-polyprenylbenzoate. all-trans-Polyprenyl diphosphate + 4-Hydroxybenzoate <=> 4-Hydroxy-3-polyprenylbenzoate + Diphosphate (R05000, EC 2.5.1.39). Catalysed by 4-hydroxybenzoate polyprenyltransferase: BWR19_18650.
(3) 4-Hydroxy-3-polyprenylbenzoate <=> 2-Polyprenylphenol. 2-Polyprenylphenol + CO2 <=> 4-Hydroxy-3-polyprenylbenzoate (R04985, EC 4.1.1.98). Catalysed by 4-hydroxy-3-polyprenylbenzoate decarboxylase: BWR19_02325; flavin prenyltransferase: BWR19_07645.
(4) 2-Polyprenylphenol <=> 2-Polyprenyl-6-hydroxyphenol. 2-Polyprenylphenol + NADPH + H+ + Oxygen <=> 2-Polyprenyl-6-hydroxyphenol + NADP+ + H2O (R08768, EC 1.14.13.240). Catalysed by 2-polyprenylphenol 6-hydroxylase: BWR19_00135.
(5) 2-Polyprenyl-6-hydroxyphenol <=> 2-Polyprenyl-6-methoxyphenol. 2-Polyprenyl-6-hydroxyphenol + S-Adenosyl-L-methionine <=> 2-Polyprenyl-6-methoxyphenol + S-Adenosyl-L-homocysteine (R08769, EC 2.1.1.222). Catalysed by 2-polyprenyl-6-hydroxyphenyl methylase / 3-demethylubiquinone-9 3-methyltransferase: BWR19_09205.
(6) 2-Polyprenyl-6-methoxyphenol <=> 2-Methoxy-6-all-trans-polyprenyl-1,4-benzoquinol. 2-Polyprenyl-6-methoxyphenol + Oxygen <=> 2-Methoxy-6-all-trans-polyprenyl-1,4-benzoquinol + H2O (R12658, EC 1.14.13.-). Catalysed by 2-octaprenyl-6-methoxyphenol hydroxylase: BWR19_00125.
(7) 2-Methoxy-6-all-trans-polyprenyl-1,4-benzoquinol <=> 5-Methoxy-2-methyl-3-(all-trans-polyprenyl)benzene-1,4-diol. S-Adenosyl-L-methionine + 2-Methoxy-6-all-trans-polyprenyl-1,4-benzoquinol <=> S-Adenosyl-L-homocysteine + 5-Methoxy-2-methyl-3-(all-trans-polyprenyl)benzene-1,4-diol (R09737, EC 2.1.1.201). Catalysed by demethylmenaquinone methyltransferase / 2-methoxy-6-polyprenyl-1,4-benzoquinol methylase: BWR19_02395.
(8) 5-Methoxy-2-methyl-3-(all-trans-polyprenyl)benzene-1,4-diol <=> 3-Demethylubiquinol. 5-Methoxy-2-methyl-3-(all-trans-polyprenyl)benzene-1,4-diol + Reduced acceptor + Oxygen <=> 3-Demethylubiquinol + Acceptor + H2O (R12067, EC 1.14.99.60). Catalysed by 3-demethoxyubiquinol 3-hydroxylase: BWR19_18165; 3-demethoxyubiquinol 3-hydroxylase: BWR19_03740.
(9) 3-Demethylubiquinol <=> Ubiquinol. S-Adenosyl-L-methionine + 3-Demethylubiquinol <=> S-Adenosyl-L-homocysteine + Ubiquinol (R12657, EC 2.1.1.64). Catalysed by 2-polyprenyl-6-hydroxyphenyl methylase / 3-demethylubiquinone-9 3-methyltransferase: BWR19_09205.

## Ubiquinone biosynthesis, O2-independent, prokaryotes, chorismate (+ polyprenyl-PP) => ubiquinol (module M00989, complete in this genome)
(1) Chorismate <=> 4-Hydroxybenzoate. Reaction R01302 (BWR19_18645), as in step 1 of module M00117.
(2) 4-Hydroxybenzoate + all-trans-Polyprenyl diphosphate <=> 4-Hydroxy-3-polyprenylbenzoate. Reaction R05000 (BWR19_18650), as in step 2 of module M00117.
(3) 4-Hydroxy-3-polyprenylbenzoate <=> 2-Polyprenylphenol. Reaction R04985 (BWR19_02325, BWR19_07645), as in step 3 of module M00117.
(4) 2-Polyprenylphenol <=> 2-Polyprenyl-6-hydroxyphenol. 2-Polyprenylphenol + Prephenate + Acceptor <=> 2-Polyprenyl-6-hydroxyphenol + Phenylpyruvate + CO2 + Reduced acceptor (R13439, EC 1.97.1.15). Catalysed by 2-(all-trans-polyprenyl)phenol 6-hydroxylase (prephenate) UbiU: BWR19_01535; 2-(all-trans-polyprenyl)phenol 6-hydroxylase (prephenate) UbiV: BWR19_01530.
(5) 2-Polyprenyl-6-hydroxyphenol <=> 2-Polyprenyl-6-methoxyphenol. Reaction R08769 (BWR19_09205), as in step 5 of module M00117.
(6) 2-Polyprenyl-6-methoxyphenol <=> 2-Methoxy-6-all-trans-polyprenyl-1,4-benzoquinol. 2-Polyprenyl-6-methoxyphenol + Prephenate + Acceptor <=> 2-Methoxy-6-all-trans-polyprenyl-1,4-benzoquinol + Phenylpyruvate + CO2 + Reduced acceptor (R13440, EC 1.97.1.15). Catalysed by 2-(all-trans-polyprenyl)phenol 6-hydroxylase (prephenate) UbiU: BWR19_01535; 2-(all-trans-polyprenyl)phenol 6-hydroxylase (prephenate) UbiV: BWR19_01530.
(7) 2-Methoxy-6-all-trans-polyprenyl-1,4-benzoquinol <=> 5-Methoxy-2-methyl-3-(all-trans-polyprenyl)benzene-1,4-diol. Reaction R09737 (BWR19_02395), as in step 7 of module M00117.
(8) 5-Methoxy-2-methyl-3-(all-trans-polyprenyl)benzene-1,4-diol <=> 3-Demethylubiquinol. 5-Methoxy-2-methyl-3-(all-trans-polyprenyl)benzene-1,4-diol + Prephenate + Acceptor <=> 3-Demethylubiquinol + Phenylpyruvate + CO2 + Reduced acceptor (R13441, EC 1.97.1.15). Catalysed by 2-(all-trans-polyprenyl)phenol 6-hydroxylase (prephenate) UbiU: BWR19_01535; 2-(all-trans-polyprenyl)phenol 6-hydroxylase (prephenate) UbiV: BWR19_01530.
(9) 3-Demethylubiquinol <=> Ubiquinol. Reaction R12657 (BWR19_09205), as in step 9 of module M00117.

## Shikimate pathway, phosphoenolpyruvate + erythrose-4P => chorismate (module M00022, complete in this genome)
(1) Phosphoenolpyruvate + D-Erythrose 4-phosphate <=> 2-Dehydro-3-deoxy-D-arabino-heptonate 7-phosphate. Phosphoenolpyruvate + D-Erythrose 4-phosphate + H2O <=> 2-Dehydro-3-deoxy-D-arabino-heptonate 7-phosphate + Orthophosphate (R01826, EC 2.5.1.54). Catalysed by 3-deoxy-7-phosphoheptulonate synthase: BWR19_02340, BWR19_11815.
(2) 2-Dehydro-3-deoxy-D-arabino-heptonate 7-phosphate <=> 3-Dehydroquinate. 2-Dehydro-3-deoxy-D-arabino-heptonate 7-phosphate <=> 3-Dehydroquinate + Orthophosphate (R03083, EC 4.2.3.4). Catalysed by 3-dehydroquinate synthase: BWR19_02480.
(3) 3-Dehydroquinate <=> 3-Dehydroshikimate. 3-Dehydroquinate <=> 3-Dehydroshikimate + H2O (R03084, EC 4.2.1.10). Catalysed by 3-dehydroquinate dehydratase II: BWR19_16850.
(4) 3-Dehydroshikimate <=> Shikimate. Shikimate + NADP+ <=> 3-Dehydroshikimate + NADPH + H+ (R02413, EC 1.1.1.25). Catalysed by shikimate dehydrogenase: BWR19_16110.
(5) Shikimate <=> Shikimate 3-phosphate. ATP + Shikimate <=> ADP + Shikimate 3-phosphate (R02412, EC 2.7.1.71). Catalysed by shikimate kinase: BWR19_02475.
(6) Shikimate 3-phosphate <=> 5-O-(1-Carboxyvinyl)-3-phosphoshikimate. Phosphoenolpyruvate + Shikimate 3-phosphate <=> Orthophosphate + 5-O-(1-Carboxyvinyl)-3-phosphoshikimate (R03460, EC 2.5.1.19). Catalysed by cyclohexadieny/prephenate dehydrogenase / 3-phosphoshikimate 1-carboxyvinyltransferase: BWR19_08095.
(7) 5-O-(1-Carboxyvinyl)-3-phosphoshikimate <=> Chorismate. 5-O-(1-Carboxyvinyl)-3-phosphoshikimate <=> Chorismate + Orthophosphate (R01714, EC 4.2.3.5). Catalysed by chorismate synthase: BWR19_13140.

## Tryptophan biosynthesis, chorismate => tryptophan (module M00023, complete in this genome)
(1) Chorismate <=> Anthranilate. Chorismate + Ammonia <=> Anthranilate + Pyruvate + H2O (R00985, EC 4.1.3.27). Catalysed by anthranilate synthase component I: BWR19_13030; anthranilate synthase component II: BWR19_12975. Alternatively: Chorismate + L-Glutamine <=> Anthranilate + Pyruvate + L-Glutamate (R00986, EC 4.1.3.27). Catalysed by anthranilate synthase component I: BWR19_13030; anthranilate synthase component II: BWR19_12975.
(2) Anthranilate <=> N-(5-Phospho-D-ribosyl)anthranilate. N-(5-Phospho-D-ribosyl)anthranilate + Diphosphate <=> Anthranilate + 5-Phospho-alpha-D-ribose 1-diphosphate (R01073, EC 2.4.2.18). Catalysed by anthranilate phosphoribosyltransferase: BWR19_12970.
(3) N-(5-Phospho-D-ribosyl)anthranilate <=> 1-(2-Carboxyphenylamino)-1-deoxy-D-ribulose 5-phosphate (R03509, EC 5.3.1.24). Catalysed by phosphoribosylanthranilate isomerase: BWR19_07395.
(4) 1-(2-Carboxyphenylamino)-1-deoxy-D-ribulose 5-phosphate <=> Indoleglycerol phosphate. 1-(2-Carboxyphenylamino)-1-deoxy-D-ribulose 5-phosphate <=> Indoleglycerol phosphate + CO2 + H2O (R03508, EC 4.1.1.48). Catalysed by indole-3-glycerol phosphate synthase: trpC (BWR19_12965).
(5) Indoleglycerol phosphate <=> L-Tryptophan. L-Serine + Indoleglycerol phosphate <=> L-Tryptophan + D-Glyceraldehyde 3-phosphate + H2O (R02722, EC 4.2.1.20). Catalysed by tryptophan synthase alpha chain: BWR19_07410; tryptophan synthase beta chain: BWR19_07405.

## Threonine biosynthesis, aspartate => homoserine => threonine (module M00018, complete in this genome)
(1) L-Aspartate <=> 4-Phospho-L-aspartate. ATP + L-Aspartate <=> ADP + 4-Phospho-L-aspartate (R00480, EC 2.7.2.4). Catalysed by aspartate kinase: BWR19_02540; bifunctional aspartokinase / homoserine dehydrogenase 1: BWR19_01045.
(2) 4-Phospho-L-aspartate <=> L-Aspartate 4-semialdehyde. L-Aspartate 4-semialdehyde + Orthophosphate + NADP+ <=> 4-Phospho-L-aspartate + NADPH + H+ (R02291, EC 1.2.1.11). Catalysed by aspartate-semialdehyde dehydrogenase: BWR19_07365.
(3) L-Aspartate 4-semialdehyde <=> L-Homoserine. L-Homoserine + NAD+ <=> L-Aspartate 4-semialdehyde + NADH + H+ (R01773, EC 1.1.1.3). Catalysed by homoserine dehydrogenase: BWR19_01980; bifunctional aspartokinase / homoserine dehydrogenase 1: BWR19_01045. Alternatively: L-Homoserine + NADP+ <=> L-Aspartate 4-semialdehyde + NADPH + H+ (R01775, EC 1.1.1.3). Catalysed by homoserine dehydrogenase: BWR19_01980; bifunctional aspartokinase / homoserine dehydrogenase 1: BWR19_01045.
(4) L-Homoserine <=> O-Phospho-L-homoserine. ATP + L-Homoserine <=> ADP + O-Phospho-L-homoserine (R01771, EC 2.7.1.39). Catalysed by homoserine kinase type II: BWR19_17010.
(5) O-Phospho-L-homoserine <=> L-Threonine. O-Phospho-L-homoserine + H2O <=> L-Threonine + Orthophosphate (R01466, EC 4.2.3.1). Catalysed by threonine synthase: BWR19_01985.

## Leucine biosynthesis, 2-oxoisovalerate => 2-oxoisocaproate (module M00432, complete in this genome)
(1) 3-Methyl-2-oxobutanoic acid + Acetyl-CoA <=> alpha-Isopropylmalate. alpha-Isopropylmalate + CoA <=> Acetyl-CoA + 3-Methyl-2-oxobutanoic acid + H2O (R01213, EC 2.3.3.13). Catalysed by 2-isopropylmalate synthase: BWR19_05960.
(2) alpha-Isopropylmalate <=> (2R,3S)-3-Isopropylmalate. alpha-Isopropylmalate <=> 2-Isopropylmaleate + H2O (R03968, EC 4.2.1.33). Catalysed by 3-isopropylmalate/(R)-2-methylmalate dehydratase large subunit: BWR19_07350; 3-isopropylmalate/(R)-2-methylmalate dehydratase small subunit: BWR19_07355. Then: (2R,3S)-3-Isopropylmalate <=> 2-Isopropylmaleate + H2O (R04001, EC 4.2.1.33). Catalysed by 3-isopropylmalate/(R)-2-methylmalate dehydratase large subunit: BWR19_07350; 3-isopropylmalate/(R)-2-methylmalate dehydratase small subunit: BWR19_07355.
(3) (2R,3S)-3-Isopropylmalate => 4-Methyl-2-oxopentanoate. (2R,3S)-3-Isopropylmalate + NAD+ <=> (2S)-2-Isopropyl-3-oxosuccinate + NADH + H+ (R04426, EC 1.1.1.85). Catalysed by 3-isopropylmalate dehydrogenase: BWR19_00485, BWR19_07360. Then: 4-Methyl-2-oxopentanoate + CO2 <=> (2S)-2-Isopropyl-3-oxosuccinate (R01652). Non-enzymatic.

## Photorespiration (module M00532, partly present)
(1) D-Ribulose 1,5-bisphosphate <=> 2-Phosphoglycolate + 3-Phospho-D-glycerate. Reaction R03140. No gene is listed for this step.
(2) 2-Phosphoglycolate <=> Glycolate. 2-Phosphoglycolate + H2O <=> Glycolate + Orthophosphate (R01334, EC 3.1.3.18). Catalysed by phosphoglycolate phosphatase: BWR19_12010, BWR19_13035.
(3) Glycolate + Oxygen <=> Glyoxylate + Hydrogen peroxide (R00475, EC 1.1.3.15). Catalysed by glycolate dehydrogenase FAD-linked subunit: BWR19_14860; glycolate dehydrogenase FAD-binding subunit: BWR19_14865; glycolate dehydrogenase iron-sulfur subunit: BWR19_14870.
(4) Hydrogen peroxide <=> Oxygen. 2 Hydrogen peroxide <=> Oxygen + 2 H2O (R00009, EC 1.11.1.6). Catalysed by catalase: BWR19_13720.
(5) From the product of step 3: Glyoxylate + L-Glutamate <=> 2-Oxoglutarate + Glycine. Glycine + 2-Oxoglutarate <=> Glyoxylate + L-Glutamate (R00372, EC 2.6.1.44). Catalysed by alanine-glyoxylate transaminase / serine-glyoxylate transaminase / serine-pyruvate transaminase: BWR19_14820.
* Alternative to step 5: Glyoxylate => Glycine. L-Alanine + Glyoxylate <=> Pyruvate + Glycine (R00369, EC 2.6.1.44). Catalysed by alanine-glyoxylate transaminase / serine-glyoxylate transaminase / serine-pyruvate transaminase: BWR19_14820.
(6) Glycine <=> L-Serine. 5,10-Methylenetetrahydrofolate + Glycine + H2O <=> Tetrahydrofolate + L-Serine (R00945, EC 2.1.2.1). Catalysed by glycine hydroxymethyltransferase: glyA (BWR19_04020), glyA (BWR19_05405).
(7) L-Serine + Glyoxylate <=> Hydroxypyruvate + Glycine (R00588, EC 2.6.1.45). Catalysed by alanine-glyoxylate transaminase / serine-glyoxylate transaminase / serine-pyruvate transaminase: BWR19_14820.
(8) Hydroxypyruvate <=> D-Glycerate. D-Glycerate + NAD+ <=> Hydroxypyruvate + NADH + H+ (R01388, EC 1.1.1.29, 1.1.1.81). Catalysed by glycerate dehydrogenase: BWR19_09280; glyoxylate/hydroxypyruvate reductase: BWR19_14490. Alternatively: D-Glycerate + NADP+ <=> Hydroxypyruvate + NADPH + H+ (R01392, EC 1.1.1.79, 1.1.1.81). Catalysed by glyoxylate/hydroxypyruvate reductase: BWR19_14490.
(9) D-Glycerate <=> 3-Phospho-D-glycerate. Reaction R01514. No gene is listed for this step.
(10) From the product of step 7: Glycine <=> Ammonia. Glycine + Tetrahydrofolate + NAD+ <=> 5,10-Methylenetetrahydrofolate + Ammonia + CO2 + NADH + H+ (R01221, EC 1.4.1.27). Catalysed by glycine cleavage system P protein (glycine dehydrogenase): BWR19_09425; dihydrolipoyl dehydrogenase: BWR19_14195; glycine cleavage system T protein (aminomethyltransferase): gcvT (BWR19_09410); glycine cleavage system H protein: BWR19_09420.

## C5 isoprenoid biosynthesis, non-mevalonate pathway (module M00096, partly present)
(1) D-Glyceraldehyde 3-phosphate + Pyruvate <=> 1-Deoxy-D-xylulose 5-phosphate. Pyruvate + D-Glyceraldehyde 3-phosphate <=> 1-Deoxy-D-xylulose 5-phosphate + CO2 (R05636, EC 2.2.1.7). Catalysed by 1-deoxy-D-xylulose-5-phosphate synthase: BWR19_00560.
(2) 1-Deoxy-D-xylulose 5-phosphate <=> 2-C-Methyl-D-erythritol 4-phosphate. 2-C-Methyl-D-erythritol 4-phosphate + NADP+ <=> 1-Deoxy-D-xylulose 5-phosphate + NADPH + H+ (R05688, EC 1.1.1.267). Catalysed by 1-deoxy-D-xylulose-5-phosphate reductoisomerase: BWR19_02255.
(3) 2-C-Methyl-D-erythritol 4-phosphate <=> 4-(Cytidine 5'-diphospho)-2-C-methyl-D-erythritol. 2-C-Methyl-D-erythritol 4-phosphate + CTP <=> 4-(Cytidine 5'-diphospho)-2-C-methyl-D-erythritol + Diphosphate (R05633, EC 2.7.7.60). Catalysed by 2-C-methyl-D-erythritol 4-phosphate cytidylyltransferase: BWR19_05300.
(4) 4-(Cytidine 5'-diphospho)-2-C-methyl-D-erythritol <=> 2-Phospho-4-(cytidine 5'-diphospho)-2-C-methyl-D-erythritol. 4-(Cytidine 5'-diphospho)-2-C-methyl-D-erythritol + ATP <=> 2-Phospho-4-(cytidine 5'-diphospho)-2-C-methyl-D-erythritol + ADP (R05634, EC 2.7.1.148). Catalysed by 4-diphosphocytidyl-2-C-methyl-D-erythritol kinase: BWR19_12565.
(5) 2-Phospho-4-(cytidine 5'-diphospho)-2-C-methyl-D-erythritol <=> 2-C-Methyl-D-erythritol 2,4-cyclodiphosphate. 2-Phospho-4-(cytidine 5'-diphospho)-2-C-methyl-D-erythritol <=> 2-C-Methyl-D-erythritol 2,4-cyclodiphosphate + CMP (R05637, EC 4.6.1.12). Catalysed by 2-C-methyl-D-erythritol 2,4-cyclodiphosphate synthase: BWR19_05305.
